Model Exported from COBRA Toolbox (emilpaulitz/PCM): Reactions with no subsystem (part 1 of 3)
Organism: an organism or community that the file does not name
671 reactions and 522 genes.

1. usage_prot_A0A1I9LMN9
   prot_pool -> prot_A0A1I9LMN9  (chloroplast)
   Genes: At3g55870

2. usage_prot_B5X4Z4
   prot_pool -> prot_B5X4Z4  (chloroplast)
   Genes: At4g37670

3. usage_prot_B9DFU2
   prot_pool -> prot_B9DFU2  (chloroplast)
   Genes: At2g26170

4. usage_prot_B9DHD3
   prot_pool -> prot_B9DHD3  (chloroplast)
   Genes: At5g10330

5. usage_prot_F4I907
   prot_pool -> prot_F4I907  (chloroplast)
   Genes: At1g17650

6. usage_prot_F4IPY2
   prot_pool -> prot_F4IPY2  (chloroplast)
   Genes: At2g31170

7. usage_prot_F4JHA2
   prot_pool -> prot_F4JHA2  (chloroplast)
   Genes: At4g02260

8. usage_prot_F4JJT9
   prot_pool -> prot_F4JJT9  (chloroplast)
   Genes: At4g33760

9. usage_prot_F4KE63
   prot_pool -> prot_F4KE63  (chloroplast)
   Genes: At5g16715

10. usage_prot_G00002
   prot_pool -> prot_G00002  (chloroplast)
   Genes: ATAre_6_1G42280

11. usage_prot_G00003
   prot_pool -> prot_G00003  (chloroplast)
   Genes: ATAre_6_1G17310

12. usage_prot_G00006
   prot_pool -> prot_G00006  (chloroplast)
   Genes: ATAre_6_1G14450

13. usage_prot_G00009
   prot_pool -> prot_G00009  (chloroplast)
   Genes: ATAre_6_1G19520

14. usage_prot_G00011
   prot_pool -> prot_G00011  (chloroplast)
   Genes: ATAre_6_1G18560

15. usage_prot_G00012
   prot_pool -> prot_G00012  (chloroplast)
   Genes: ATAre_6_1G36710

16. pyruvate:[dihydrolipoyllysine-residue acetyltransferase]-lipoyllysine 2-oxidoreductase (decarboxylating, acceptor-acetylating) (R01699_EXP_2), EC 1.2.4.1
   Pyruvate + H+, proton + (R)-N6-lipoyl-L-lysyl-[protein] + 0.0210997 prot_G00012 -> (R)-N6-(S8-acetyldihydrolipoyl)-L-lysine residue + CO2, carbon dioxide  (chloroplast)
   Genes: ATAre_6_1G36710

17. formate:NADP+ oxidoreductase (reversible) (R00134_REV), EC 1.17.1.10
   NADPH + CO2, carbon dioxide + 0.44804 prot_standard -> NADP+ + Formate  (chloroplast)
   Note: Evidence and GPR from Uniprot or BRENDA

18. formate:NADP+ oxidoreductase (R00134), EC 1.17.1.10
   NADP+ + Formate + 0.44804 prot_standard -> NADPH + CO2, carbon dioxide  (chloroplast)
   Note: Evidence and GPR from Uniprot or BRENDA

19. usage_prot_G00013
   prot_pool -> prot_G00013  (chloroplast)
   Genes: ATAre_6_1G39130

20. usage_prot_G00027
   prot_pool -> prot_G00027  (chloroplast)
   Genes: ATAre_6_1G17340

21. usage_prot_G00028
   prot_pool -> prot_G00028  (chloroplast)
   Genes: ATAre_6_1G28220

22. usage_prot_G00033
   prot_pool -> prot_G00033  (chloroplast)
   Genes: ATAre_6_1G54850

23. usage_prot_G00034
   prot_pool -> prot_G00034  (chloroplast)
   Genes: ATAre_6_1G63700

24. usage_prot_G00037
   prot_pool -> prot_G00037  (chloroplast)
   Genes: ATAre_6_1G38740

25. usage_prot_G00047
   prot_pool -> prot_G00047  (chloroplast)
   Genes: ATAre_6_1G25810

26. usage_prot_G00052
   prot_pool -> prot_G00052  (chloroplast)
   Genes: ATAre_6_1G12380

27. usage_prot_G00058
   prot_pool -> prot_G00058  (chloroplast)
   Genes: ATAre_6_1G50260

28. usage_prot_G00064
   prot_pool -> prot_G00064  (chloroplast)
   Genes: ATAre_6_1G56120

29. usage_prot_G00069
   prot_pool -> prot_G00069  (chloroplast)
   Genes: ATAre_6_1G66940

30. usage_prot_G00073
   prot_pool -> prot_G00073  (chloroplast)
   Genes: ATAre_6_1G41180

31. usage_prot_G00081
   prot_pool -> prot_G00081  (chloroplast)
   Genes: ATAre_6_1G65720

32. usage_prot_G00084
   prot_pool -> prot_G00084  (chloroplast)
   Genes: ATAre_6_1G50190

33. usage_prot_G00085
   prot_pool -> prot_G00085  (chloroplast)
   Genes: ATAre_6_1G42010

34. usage_prot_G00087
   prot_pool -> prot_G00087  (chloroplast)
   Genes: ATAre_6_1G30640

35. usage_prot_G00089
   prot_pool -> prot_G00089  (chloroplast)
   Genes: ATAre_6_1G27260

36. usage_prot_G00094
   prot_pool -> prot_G00094  (chloroplast)
   Genes: ATAre_6_1G68980

37. usage_prot_G00097
   prot_pool -> prot_G00097  (chloroplast)
   Genes: ATAre_6_1G24990

38. usage_prot_G00099
   prot_pool -> prot_G00099  (chloroplast)
   Genes: ATAre_6_1G70500

39. usage_prot_G00102
   prot_pool -> prot_G00102  (chloroplast)
   Genes: ATAre_6_1G54420

40. usage_prot_G00104
   prot_pool -> prot_G00104  (chloroplast)
   Genes: ATAre_6_1G37740

41. usage_prot_G00109
   prot_pool -> prot_G00109  (chloroplast)
   Genes: ATAre_6_1G38800

42. GTP:pyruvate 2-O-phosphotransferase (R00430_EXP_1), EC 2.7.1.40
   Phosphoenolpyruvate + H+, proton + Guanosine diphosphate + 0.00453478 prot_G00109 + 0.00471312 prot_G00682 -> Pyruvate + Guanosine triphosphate  (chloroplast)
   Genes: ATAre_6_1G38800 and ATAre_6_3G32050

43. D-alanine:2-oxoglutarate aminotransferase (reversible) (R01148_REV), EC 2.6.1.21
   Pyruvate + D-Glutamate + 0.0335498 prot_Q8L493 -> alpha-Ketoglutarate, 2-Oxoglutarate + H+, proton + D-Alanine  (chloroplast)
   Genes: At5g57850
   Note: Imported from aragem model, gpr from Uniprot

44. D-alanine:2-oxoglutarate aminotransferase (R01148), EC 2.6.1.21
   alpha-Ketoglutarate, 2-Oxoglutarate + H+, proton + D-Alanine + 0.0335498 prot_Q8L493 -> Pyruvate + D-Glutamate  (chloroplast)
   Genes: At5g57850
   Note: Imported from aragem model, gpr from Uniprot

45. pyruvate:[dihydrolipoyllysine-residue acetyltransferase]-lipoyllysine 2-oxidoreductase (decarboxylating, acceptor-acetylating) (R01699_EXP_1), EC 1.2.4.1
   Pyruvate + H+, proton + (R)-N6-lipoyl-L-lysyl-[protein] + 0.0225383 prot_G00287 -> (R)-N6-(S8-acetyldihydrolipoyl)-L-lysine residue + CO2, carbon dioxide  (chloroplast)
   Genes: ATAre_6_1G10090

46. pyruvate:[dihydrolipoyllysine-residue acetyltransferase]-lipoyllysine 2-oxidoreductase (decarboxylating, acceptor-acetylating) (R01699_EXP_3), EC 1.2.4.1
   Pyruvate + H+, proton + (R)-N6-lipoyl-L-lysyl-[protein] + 0.0209499 prot_G00422 -> (R)-N6-(S8-acetyldihydrolipoyl)-L-lysine residue + CO2, carbon dioxide  (chloroplast)
   Genes: ATAre_6_2G33330

47. 2-Acetolactate pyruvate-lyase (carboxylating) (reversible) (R03050_REV), EC 2.2.1.6
   Pyruvate + 2-(alpha-Hydroxyethyl)thiamine diphosphate + 1.04384 prot_G00695 -> ThPP, Thiamine pyrophosphate + 2-Acetolactate  (chloroplast)
   Genes: ATAre_6_3G43890

48. 2-Acetolactate pyruvate-lyase (carboxylating) (R03050), EC 2.2.1.6
   ThPP, Thiamine pyrophosphate + 2-Acetolactate + 1.13242 prot_G00695 -> Pyruvate + 2-(alpha-Hydroxyethyl)thiamine diphosphate  (chloroplast)
   Genes: ATAre_6_3G43890

49. (S)-2-Aceto-2-hydroxybutanoate pyruvate-lyase (carboxylating) (R04673), EC 2.2.1.6
   H+, proton + 2-Oxobutanoate + 2-(alpha-Hydroxyethyl)thiamine diphosphate + 5.09268 prot_G00695 -> ThPP, Thiamine pyrophosphate + (S)-2-Aceto-2-hydroxybutanoate  (chloroplast)
   Genes: ATAre_6_3G43890

50. (S)-2-Aceto-2-hydroxybutanoate pyruvate-lyase (carboxylating) (reversible) (R04673_REV), EC 2.2.1.6
   ThPP, Thiamine pyrophosphate + (S)-2-Aceto-2-hydroxybutanoate + 1.13242 prot_G00695 -> H+, proton + 2-Oxobutanoate + 2-(alpha-Hydroxyethyl)thiamine diphosphate  (chloroplast)
   Genes: ATAre_6_3G43890

51. spontaneous NADH damaging; MNXR117736 (NADH_dmg_h)
   H2O, water + NADH + 2 H+, proton + 0.44804 prot_standard -> (6S)-6beta-Hydroxy-1,4,5,6-tetrahydronicotinamide-adenine dinucleotide  (chloroplast)

52. glutathione:NAD+ oxidoreductase (reversible) (R00094_REV), EC 1.8.1.7
   NADH + H+, proton + Glutathione disulfide + 0.28052 prot_G00795 -> 2 Glutathione + NAD+  (chloroplast)
   Genes: ATAre_6_3G49800

53. glutathione:NAD+ oxidoreductase (R00094), EC 1.8.1.7
   2 Glutathione + NAD+ + 0.261826 prot_G00795 -> NADH + H+, proton + Glutathione disulfide  (chloroplast)
   Genes: ATAre_6_3G49800

54. glutamate racemase (R00260), EC 5.1.1.3
   Glutamate + H+, proton + 0.44804 prot_standard -> D-Glutamate  (chloroplast)
   Note: Evidence exists only for production of D-glutamate, so there must be some way to get rid of it

55. glutamate racemase (reversible) (R00260_REV), EC 5.1.1.3
   D-Glutamate + 0.44804 prot_standard -> Glutamate + H+, proton  (chloroplast)
   Note: Evidence exists only for production of D-glutamate, so there must be some way to get rid of it

56. GTP:pyruvate 2-O-phosphotransferase (R00430_EXP_2), EC 2.7.1.40
   Phosphoenolpyruvate + H+, proton + Guanosine diphosphate + 0.00471312 prot_G00682 + 0.00459929 prot_G01339 -> Pyruvate + Guanosine triphosphate  (chloroplast)
   Genes: ATAre_6_3G32050 and ATAre_6_5G51160

57. CTP:pyruvate 2-O-phosphotransferase (R00572_EXP_1), EC 2.7.1.40
   Phosphoenolpyruvate + H+, proton + CDP + 0.00453478 prot_G00109 + 0.00471312 prot_G00682 -> Pyruvate + Cytidine triphosphate  (chloroplast)
   Genes: ATAre_6_1G38800 and ATAre_6_3G32050

58. CTP:D-fructose-6-phosphate 1-phosphotransferase (R00767_EXP_1), EC 2.7.1.11
   H+, proton + D-Fructose 6-phosphate + Cytidine triphosphate + 0.446449 prot_G00492 -> CDP + Fructose 1,6-bisphosphate  (chloroplast)
   Genes: ATAre_6_2G22060

59. CTP:pyruvate 2-O-phosphotransferase (R00572_EXP_2), EC 2.7.1.40
   Phosphoenolpyruvate + H+, proton + CDP + 0.00471312 prot_G00682 + 0.00459929 prot_G01339 -> Pyruvate + Cytidine triphosphate  (chloroplast)
   Genes: ATAre_6_3G32050 and ATAre_6_5G51160

60. CTP:D-fructose-6-phosphate 1-phosphotransferase (R00767_EXP_2), EC 2.7.1.11
   H+, proton + D-Fructose 6-phosphate + Cytidine triphosphate + 0.226449 prot_G01431 -> CDP + Fructose 1,6-bisphosphate  (chloroplast)
   Genes: ATAre_6_5G59660

61. UTP:pyruvate 2-O-phosphotransferase (R00659_EXP_1), EC 2.7.1.40
   Uridine diphosphate + Phosphoenolpyruvate + H+, proton + 0.00453478 prot_G00109 + 0.00471312 prot_G00682 -> Pyruvate + Uridine triphosphate  (chloroplast)
   Genes: ATAre_6_1G38800 and ATAre_6_3G32050

62. UTP:D-fructose-6-phosphate 1-phosphotransferase (R00769_EXP_1), EC 2.7.1.11
   Uridine triphosphate + H+, proton + D-Fructose 6-phosphate + 0.446449 prot_G00492 -> Uridine diphosphate + Fructose 1,6-bisphosphate  (chloroplast)
   Genes: ATAre_6_2G22060

63. UTP:pyruvate 2-O-phosphotransferase (R00659_EXP_2), EC 2.7.1.40
   Uridine diphosphate + Phosphoenolpyruvate + H+, proton + 0.00471312 prot_G00682 + 0.00459929 prot_G01339 -> Pyruvate + Uridine triphosphate  (chloroplast)
   Genes: ATAre_6_3G32050 and ATAre_6_5G51160

64. UTP:D-fructose-6-phosphate 1-phosphotransferase (R00769_EXP_2), EC 2.7.1.11
   Uridine triphosphate + H+, proton + D-Fructose 6-phosphate + 0.226449 prot_G01431 -> Uridine diphosphate + Fructose 1,6-bisphosphate  (chloroplast)
   Genes: ATAre_6_5G59660

65. ITP:pyruvate 2-O-phosphotransferase (R00724_EXP_1), EC 2.7.1.40
   Phosphoenolpyruvate + 2 H+, proton + IDP + 0.00453478 prot_G00109 + 0.00471312 prot_G00682 -> Pyruvate + ITP  (chloroplast)
   Genes: ATAre_6_1G38800 and ATAre_6_3G32050

66. ITP:D-fructose-6-phosphate 1-phosphotransferase (R00770_EXP_1), EC 2.7.1.11
   ITP + D-Fructose 6-phosphate + 0.446449 prot_G00492 -> IDP + Fructose 1,6-bisphosphate  (chloroplast)
   Genes: ATAre_6_2G22060

67. ITP:pyruvate 2-O-phosphotransferase (R00724_EXP_2), EC 2.7.1.40
   Phosphoenolpyruvate + 2 H+, proton + IDP + 0.00471312 prot_G00682 + 0.00459929 prot_G01339 -> Pyruvate + ITP  (chloroplast)
   Genes: ATAre_6_3G32050 and ATAre_6_5G51160

68. ITP:D-fructose-6-phosphate 1-phosphotransferase (R00770_EXP_2), EC 2.7.1.11
   ITP + D-Fructose 6-phosphate + 0.226449 prot_G01431 -> IDP + Fructose 1,6-bisphosphate  (chloroplast)
   Genes: ATAre_6_5G59660

69. ADP:D-ribose-5-phosphate adenylyltransferase (R01052), EC 2.7.7.35
   Adenosine 5-diphosphate + 3 H+, proton + D-Ribose 5-phosphate + 0.44804 prot_standard -> Orthophosphate + ADP-ribose  (chloroplast)
   Note: Evidence and GPR from Uniprot or BRENDA

70. dATP:pyruvate 2-O-phosphotransferase (R01138_EXP_1), EC 2.7.1.40
   Phosphoenolpyruvate + H+, proton + dADP + 0.00453478 prot_G00109 + 0.00471312 prot_G00682 -> Pyruvate + dATP  (chloroplast)
   Genes: ATAre_6_1G38800 and ATAre_6_3G32050

71. dATP:pyruvate 2-O-phosphotransferase (R01138_EXP_2), EC 2.7.1.40
   Phosphoenolpyruvate + H+, proton + dADP + 0.00471312 prot_G00682 + 0.00459929 prot_G01339 -> Pyruvate + dATP  (chloroplast)
   Genes: ATAre_6_3G32050 and ATAre_6_5G51160

72. L-glutamine:phenylpyruvate aminotransferase (R01375), EC 2.6.1.64
   Glutamine + H+, proton + Phenylpyruvate + 0.44804 prot_standard -> 2-Oxoglutaramate + Phenylalanine  (chloroplast)
   Note: Evidence and GPR from Uniprot or BRENDA

73. L-glutamine:phenylpyruvate aminotransferase (reversible) (R01375_REV), EC 2.6.1.64
   2-Oxoglutaramate + Phenylalanine + 0.44804 prot_standard -> Glutamine + H+, proton + Phenylpyruvate  (chloroplast)
   Note: Evidence and GPR from Uniprot or BRENDA

74. dimethylallyl-diphosphate:isopentenyl-diphosphate dimethylallylcistransferase (R01659), EC 2.5.1.142, 2.5.1.28, 2.5.1.92
   3 H+, proton + [PR0101] Isopentenyl_diphosphate + Dimethylallyl_diphosphate + 0.44804 prot_standard -> Diphosphate, Pyrophosphate + Neryl diphosphate  (chloroplast)
   Note: Evidence and GPR from Uniprot or BRENDA

75. rxn12008 (R05611_EXP_1), EC 2.5.1.-
   Diphosphate, Pyrophosphate + all-trans-Octaprenyl diphosphate + 27.7594 prot_Q5M731 -> [PR0101] Isopentenyl_diphosphate + all-trans-Heptaprenyl diphosphate  (chloroplast)
   Genes: At1g22940
   Note: Imported from aragem model, gpr from Uniprot

76. trans-hexaprenyltranstransferase (R05612_EXP_1), EC 2.5.1.-
   [PR0101] Isopentenyl_diphosphate + all-trans-Hexaprenyl diphosphate + 34.2924 prot_Q5M731 -> Diphosphate, Pyrophosphate + all-trans-Heptaprenyl diphosphate  (chloroplast)
   Genes: At1g22940
   Note: Imported from aragem model, gpr from Uniprot

77. rxn12008 (R05611_EXP_2), EC 2.5.1.-
   Diphosphate, Pyrophosphate + all-trans-Octaprenyl diphosphate + 76.9609 prot_Q8S948 -> [PR0101] Isopentenyl_diphosphate + all-trans-Heptaprenyl diphosphate  (chloroplast)
   Genes: At1g78510
   Note: Imported from aragem model, gpr from Uniprot

78. trans-hexaprenyltranstransferase (R05612_EXP_2), EC 2.5.1.-
   [PR0101] Isopentenyl_diphosphate + all-trans-Hexaprenyl diphosphate + 80.4705 prot_Q8S948 -> Diphosphate, Pyrophosphate + all-trans-Heptaprenyl diphosphate  (chloroplast)
   Genes: At1g78510
   Note: Imported from aragem model, gpr from Uniprot

79. rxn12008 (R05611_EXP_3), EC 2.5.1.-
   Diphosphate, Pyrophosphate + all-trans-Octaprenyl diphosphate + 225.295 prot_Q9ZU77 -> [PR0101] Isopentenyl_diphosphate + all-trans-Heptaprenyl diphosphate  (chloroplast)
   Genes: At2g18620
   Note: Imported from aragem model, gpr from Uniprot

80. trans-hexaprenyltranstransferase (R05612_EXP_3), EC 2.5.1.-
   [PR0101] Isopentenyl_diphosphate + all-trans-Hexaprenyl diphosphate + 236.586 prot_Q9ZU77 -> Diphosphate, Pyrophosphate + all-trans-Heptaprenyl diphosphate  (chloroplast)
   Genes: At2g18620
   Note: Imported from aragem model, gpr from Uniprot

81. rxn12008 (R05611_EXP_4), EC 2.5.1.-
   Diphosphate, Pyrophosphate + all-trans-Octaprenyl diphosphate + 27.6895 prot_Q9LRR0 -> [PR0101] Isopentenyl_diphosphate + all-trans-Heptaprenyl diphosphate  (chloroplast)
   Genes: At3g14510
   Note: Imported from aragem model, gpr from Uniprot

82. trans-hexaprenyltranstransferase (R05612_EXP_4), EC 2.5.1.-
   [PR0101] Isopentenyl_diphosphate + all-trans-Hexaprenyl diphosphate + 28.9043 prot_Q9LRR0 -> Diphosphate, Pyrophosphate + all-trans-Heptaprenyl diphosphate  (chloroplast)
   Genes: At3g14510
   Note: Imported from aragem model, gpr from Uniprot

83. rxn12008 (R05611_EXP_5), EC 2.5.1.-
   Diphosphate, Pyrophosphate + all-trans-Octaprenyl diphosphate + 583.832 prot_Q9LUE1 -> [PR0101] Isopentenyl_diphosphate + all-trans-Heptaprenyl diphosphate  (chloroplast)
   Genes: At3g14530
   Note: Imported from aragem model, gpr from Uniprot

84. trans-hexaprenyltranstransferase (R05612_EXP_5), EC 2.5.1.-
   [PR0101] Isopentenyl_diphosphate + all-trans-Hexaprenyl diphosphate + 603.511 prot_Q9LUE1 -> Diphosphate, Pyrophosphate + all-trans-Heptaprenyl diphosphate  (chloroplast)
   Genes: At3g14530
   Note: Imported from aragem model, gpr from Uniprot

85. rxn12008 (R05611_EXP_6), EC 2.5.1.-
   Diphosphate, Pyrophosphate + all-trans-Octaprenyl diphosphate + 36.6633 prot_Q9LUD9 -> [PR0101] Isopentenyl_diphosphate + all-trans-Heptaprenyl diphosphate  (chloroplast)
   Genes: At3g14550
   Note: Imported from aragem model, gpr from Uniprot

86. trans-hexaprenyltranstransferase (R05612_EXP_6), EC 2.5.1.-
   [PR0101] Isopentenyl_diphosphate + all-trans-Hexaprenyl diphosphate + 38.5495 prot_Q9LUD9 -> Diphosphate, Pyrophosphate + all-trans-Heptaprenyl diphosphate  (chloroplast)
   Genes: At3g14550
   Note: Imported from aragem model, gpr from Uniprot

87. rxn12008 (R05611_EXP_7), EC 2.5.1.-
   Diphosphate, Pyrophosphate + all-trans-Octaprenyl diphosphate + 37.3429 prot_Q9LIA0 -> [PR0101] Isopentenyl_diphosphate + all-trans-Heptaprenyl diphosphate  (chloroplast)
   Genes: At3g29430
   Note: Imported from aragem model, gpr from Uniprot

88. trans-hexaprenyltranstransferase (R05612_EXP_7), EC 2.5.1.-
   [PR0101] Isopentenyl_diphosphate + all-trans-Hexaprenyl diphosphate + 39.4941 prot_Q9LIA0 -> Diphosphate, Pyrophosphate + all-trans-Heptaprenyl diphosphate  (chloroplast)
   Genes: At3g29430
   Note: Imported from aragem model, gpr from Uniprot

89. rxn12008 (R05611_EXP_8), EC 2.5.1.-
   Diphosphate, Pyrophosphate + all-trans-Octaprenyl diphosphate + 93.9666 prot_Q9LHR4 -> [PR0101] Isopentenyl_diphosphate + all-trans-Heptaprenyl diphosphate  (chloroplast)
   Genes: At3g32040
   Note: Imported from aragem model, gpr from Uniprot

90. trans-hexaprenyltranstransferase (R05612_EXP_8), EC 2.5.1.-
   [PR0101] Isopentenyl_diphosphate + all-trans-Hexaprenyl diphosphate + 98.4127 prot_Q9LHR4 -> Diphosphate, Pyrophosphate + all-trans-Heptaprenyl diphosphate  (chloroplast)
   Genes: At3g32040
   Note: Imported from aragem model, gpr from Uniprot

91. rxn12008 (R05611_EXP_9), EC 2.5.1.-
   Diphosphate, Pyrophosphate + all-trans-Octaprenyl diphosphate + 22.3278 prot_P34802 -> [PR0101] Isopentenyl_diphosphate + all-trans-Heptaprenyl diphosphate  (chloroplast)
   Genes: At4g36810
   Note: Imported from aragem model, gpr from Uniprot

92. trans-hexaprenyltranstransferase (R05612_EXP_9), EC 2.5.1.-
   [PR0101] Isopentenyl_diphosphate + all-trans-Hexaprenyl diphosphate + 23.8807 prot_P34802 -> Diphosphate, Pyrophosphate + all-trans-Heptaprenyl diphosphate  (chloroplast)
   Genes: At4g36810
   Note: Imported from aragem model, gpr from Uniprot

93. (reversible) (R12638_REV), EC 2.5.1.142, 2.5.1.92
   Diphosphate, Pyrophosphate + 2-cis,6-cis-Farnesyl diphosphate + 0.44804 prot_standard -> [PR0101] Isopentenyl_diphosphate + Neryl diphosphate  (chloroplast)

94. PPTT (R05613_EXP_1), EC 2.5.1.-
   [PR0101] Isopentenyl_diphosphate + all-trans-Pentaprenyl diphosphate + 39.6107 prot_Q5M731 -> Diphosphate, Pyrophosphate + all-trans-Hexaprenyl diphosphate  (chloroplast)
   Genes: At1g22940
   Note: Imported from aragem model, gpr from Uniprot

95. (reversible) (R12639_REV), EC 2.5.1.142
   Diphosphate, Pyrophosphate + Nerylneryl diphosphate + 0.44804 prot_standard -> [PR0101] Isopentenyl_diphosphate + 2-cis,6-cis-Farnesyl diphosphate  (chloroplast)

96. PPTT (R05613_EXP_2), EC 2.5.1.-
   [PR0101] Isopentenyl_diphosphate + all-trans-Pentaprenyl diphosphate + 83.1799 prot_Q8S948 -> Diphosphate, Pyrophosphate + all-trans-Hexaprenyl diphosphate  (chloroplast)
   Genes: At1g78510
   Note: Imported from aragem model, gpr from Uniprot

97. PPTT (R05613_EXP_3), EC 2.5.1.-
   [PR0101] Isopentenyl_diphosphate + all-trans-Pentaprenyl diphosphate + 244.955 prot_Q9ZU77 -> Diphosphate, Pyrophosphate + all-trans-Hexaprenyl diphosphate  (chloroplast)
   Genes: At2g18620
   Note: Imported from aragem model, gpr from Uniprot

98. PPTT (R05613_EXP_4), EC 2.5.1.-
   [PR0101] Isopentenyl_diphosphate + all-trans-Pentaprenyl diphosphate + 29.8548 prot_Q9LRR0 -> Diphosphate, Pyrophosphate + all-trans-Hexaprenyl diphosphate  (chloroplast)
   Genes: At3g14510
   Note: Imported from aragem model, gpr from Uniprot

99. PPTT (R05613_EXP_5), EC 2.5.1.-
   [PR0101] Isopentenyl_diphosphate + all-trans-Pentaprenyl diphosphate + 617.385 prot_Q9LUE1 -> Diphosphate, Pyrophosphate + all-trans-Hexaprenyl diphosphate  (chloroplast)
   Genes: At3g14530
   Note: Imported from aragem model, gpr from Uniprot

100. PPTT (R05613_EXP_6), EC 2.5.1.-
   [PR0101] Isopentenyl_diphosphate + all-trans-Pentaprenyl diphosphate + 40.0223 prot_Q9LUD9 -> Diphosphate, Pyrophosphate + all-trans-Hexaprenyl diphosphate  (chloroplast)
   Genes: At3g14550
   Note: Imported from aragem model, gpr from Uniprot

101. PPTT (R05613_EXP_7), EC 2.5.1.-
   [PR0101] Isopentenyl_diphosphate + all-trans-Pentaprenyl diphosphate + 41.1821 prot_Q9LIA0 -> Diphosphate, Pyrophosphate + all-trans-Hexaprenyl diphosphate  (chloroplast)
   Genes: At3g29430
   Note: Imported from aragem model, gpr from Uniprot

102. PPTT (R05613_EXP_8), EC 2.5.1.-
   [PR0101] Isopentenyl_diphosphate + all-trans-Pentaprenyl diphosphate + 101.841 prot_Q9LHR4 -> Diphosphate, Pyrophosphate + all-trans-Hexaprenyl diphosphate  (chloroplast)
   Genes: At3g32040
   Note: Imported from aragem model, gpr from Uniprot

103. PPTT (R05613_EXP_9), EC 2.5.1.-
   [PR0101] Isopentenyl_diphosphate + all-trans-Pentaprenyl diphosphate + 24.8043 prot_P34802 -> Diphosphate, Pyrophosphate + all-trans-Hexaprenyl diphosphate  (chloroplast)
   Genes: At4g36810
   Note: Imported from aragem model, gpr from Uniprot

104. (E)-octaprenyl-diphosphate:isopentenyl-diphosphate octaprenyltranstransferase (R07267_EXP_1), EC 2.5.1.-
   [PR0101] Isopentenyl_diphosphate + all-trans-Octaprenyl diphosphate + 27.7594 prot_Q5M731 -> Diphosphate, Pyrophosphate + all-trans-Nonaprenyl diphosphate  (chloroplast)
   Genes: At1g22940
   Note: Imported from aragem model, gpr from Uniprot

105. (E)-octaprenyl-diphosphate:isopentenyl-diphosphate octaprenyltranstransferase (R07267_EXP_2), EC 2.5.1.-
   [PR0101] Isopentenyl_diphosphate + all-trans-Octaprenyl diphosphate + 76.9609 prot_Q8S948 -> Diphosphate, Pyrophosphate + all-trans-Nonaprenyl diphosphate  (chloroplast)
   Genes: At1g78510
   Note: Imported from aragem model, gpr from Uniprot

106. (E)-octaprenyl-diphosphate:isopentenyl-diphosphate octaprenyltranstransferase (R07267_EXP_3), EC 2.5.1.-
   [PR0101] Isopentenyl_diphosphate + all-trans-Octaprenyl diphosphate + 225.295 prot_Q9ZU77 -> Diphosphate, Pyrophosphate + all-trans-Nonaprenyl diphosphate  (chloroplast)
   Genes: At2g18620
   Note: Imported from aragem model, gpr from Uniprot

107. (E)-octaprenyl-diphosphate:isopentenyl-diphosphate octaprenyltranstransferase (R07267_EXP_4), EC 2.5.1.-
   [PR0101] Isopentenyl_diphosphate + all-trans-Octaprenyl diphosphate + 27.6895 prot_Q9LRR0 -> Diphosphate, Pyrophosphate + all-trans-Nonaprenyl diphosphate  (chloroplast)
   Genes: At3g14510
   Note: Imported from aragem model, gpr from Uniprot

108. (E)-octaprenyl-diphosphate:isopentenyl-diphosphate octaprenyltranstransferase (R07267_EXP_5), EC 2.5.1.-
   [PR0101] Isopentenyl_diphosphate + all-trans-Octaprenyl diphosphate + 583.832 prot_Q9LUE1 -> Diphosphate, Pyrophosphate + all-trans-Nonaprenyl diphosphate  (chloroplast)
   Genes: At3g14530
   Note: Imported from aragem model, gpr from Uniprot

109. (E)-octaprenyl-diphosphate:isopentenyl-diphosphate octaprenyltranstransferase (R07267_EXP_6), EC 2.5.1.-
   [PR0101] Isopentenyl_diphosphate + all-trans-Octaprenyl diphosphate + 36.6633 prot_Q9LUD9 -> Diphosphate, Pyrophosphate + all-trans-Nonaprenyl diphosphate  (chloroplast)
   Genes: At3g14550
   Note: Imported from aragem model, gpr from Uniprot

110. (E)-octaprenyl-diphosphate:isopentenyl-diphosphate octaprenyltranstransferase (R07267_EXP_7), EC 2.5.1.-
   [PR0101] Isopentenyl_diphosphate + all-trans-Octaprenyl diphosphate + 37.3429 prot_Q9LIA0 -> Diphosphate, Pyrophosphate + all-trans-Nonaprenyl diphosphate  (chloroplast)
   Genes: At3g29430
   Note: Imported from aragem model, gpr from Uniprot

111. (E)-octaprenyl-diphosphate:isopentenyl-diphosphate octaprenyltranstransferase (R07267_EXP_8), EC 2.5.1.-
   [PR0101] Isopentenyl_diphosphate + all-trans-Octaprenyl diphosphate + 93.9666 prot_Q9LHR4 -> Diphosphate, Pyrophosphate + all-trans-Nonaprenyl diphosphate  (chloroplast)
   Genes: At3g32040
   Note: Imported from aragem model, gpr from Uniprot

112. (E)-octaprenyl-diphosphate:isopentenyl-diphosphate octaprenyltranstransferase (R07267_EXP_9), EC 2.5.1.-
   [PR0101] Isopentenyl_diphosphate + all-trans-Octaprenyl diphosphate + 22.3278 prot_P34802 -> Diphosphate, Pyrophosphate + all-trans-Nonaprenyl diphosphate  (chloroplast)
   Genes: At4g36810
   Note: Imported from aragem model, gpr from Uniprot

113. R12638, EC 2.5.1.142, 2.5.1.92
   [PR0101] Isopentenyl_diphosphate + Neryl diphosphate + 0.44804 prot_standard -> Diphosphate, Pyrophosphate + 2-cis,6-cis-Farnesyl diphosphate  (chloroplast)

114. R12639, EC 2.5.1.142
   [PR0101] Isopentenyl_diphosphate + 2-cis,6-cis-Farnesyl diphosphate + 0.44804 prot_standard -> Diphosphate, Pyrophosphate + Nerylneryl diphosphate  (chloroplast)

115. (E)-heptaprenyl-diphosphate:isopentenyl-diphosphate heptaprenyltranstransferase (hepta2octaPP_h_EXP_1)
   [PR0101] Isopentenyl_diphosphate + all-trans-Heptaprenyl diphosphate + 36.0549 prot_Q5M731 -> Diphosphate, Pyrophosphate + all-trans-Octaprenyl diphosphate  (chloroplast)
   Genes: At1g22940

116. (E)-heptaprenyl-diphosphate:isopentenyl-diphosphate heptaprenyltranstransferase (hepta2octaPP_h_EXP_2)
   [PR0101] Isopentenyl_diphosphate + all-trans-Heptaprenyl diphosphate + 0.4159 prot_Q8S948 -> Diphosphate, Pyrophosphate + all-trans-Octaprenyl diphosphate  (chloroplast)
   Genes: At1g78510

117. (E)-heptaprenyl-diphosphate:isopentenyl-diphosphate heptaprenyltranstransferase (hepta2octaPP_h_EXP_3)
   [PR0101] Isopentenyl_diphosphate + all-trans-Heptaprenyl diphosphate + 9.44192 prot_Q9ZU77 -> Diphosphate, Pyrophosphate + all-trans-Octaprenyl diphosphate  (chloroplast)
   Genes: At2g18620

118. (E)-heptaprenyl-diphosphate:isopentenyl-diphosphate heptaprenyltranstransferase (hepta2octaPP_h_EXP_4)
   [PR0101] Isopentenyl_diphosphate + all-trans-Heptaprenyl diphosphate + 9.82222 prot_Q9LRR0 -> Diphosphate, Pyrophosphate + all-trans-Octaprenyl diphosphate  (chloroplast)
   Genes: At3g14510

119. (E)-heptaprenyl-diphosphate:isopentenyl-diphosphate heptaprenyltranstransferase (hepta2octaPP_h_EXP_5)
   [PR0101] Isopentenyl_diphosphate + all-trans-Heptaprenyl diphosphate + 9.76591 prot_Q9LUE1 -> Diphosphate, Pyrophosphate + all-trans-Octaprenyl diphosphate  (chloroplast)
   Genes: At3g14530

120. (E)-heptaprenyl-diphosphate:isopentenyl-diphosphate heptaprenyltranstransferase (hepta2octaPP_h_EXP_6)
   [PR0101] Isopentenyl_diphosphate + all-trans-Heptaprenyl diphosphate + 9.80909 prot_Q9LUD9 -> Diphosphate, Pyrophosphate + all-trans-Octaprenyl diphosphate  (chloroplast)
   Genes: At3g14550

121. (E)-heptaprenyl-diphosphate:isopentenyl-diphosphate heptaprenyltranstransferase (hepta2octaPP_h_EXP_7)
   [PR0101] Isopentenyl_diphosphate + all-trans-Heptaprenyl diphosphate + 9.72273 prot_Q9LIA0 -> Diphosphate, Pyrophosphate + all-trans-Octaprenyl diphosphate  (chloroplast)
   Genes: At3g29430

122. (E)-heptaprenyl-diphosphate:isopentenyl-diphosphate heptaprenyltranstransferase (hepta2octaPP_h_EXP_8)
   [PR0101] Isopentenyl_diphosphate + all-trans-Heptaprenyl diphosphate + 9.83232 prot_Q9LHR4 -> Diphosphate, Pyrophosphate + all-trans-Octaprenyl diphosphate  (chloroplast)
   Genes: At3g32040

123. (E)-heptaprenyl-diphosphate:isopentenyl-diphosphate heptaprenyltranstransferase (hepta2octaPP_h_EXP_9)
   [PR0101] Isopentenyl_diphosphate + all-trans-Heptaprenyl diphosphate + 10.1449 prot_P34802 -> Diphosphate, Pyrophosphate + all-trans-Octaprenyl diphosphate  (chloroplast)
   Genes: At4g36810

124. dGTP:pyruvate 2-O-phosphotransferase (R01858_EXP_1), EC 2.7.1.40
   Phosphoenolpyruvate + 2 H+, proton + dGDP + 0.00542854 prot_Q93Z53 + 0.00564667 prot_Q9LIK0 -> Pyruvate + dGTP  (chloroplast)
   Genes: At1g32440 and At3g22960

125. dGTP:pyruvate 2-O-phosphotransferase (R01858_EXP_2), EC 2.7.1.40
   Phosphoenolpyruvate + 2 H+, proton + dGDP + 0.00550718 prot_Q9FLW9 + 0.00564667 prot_Q9LIK0 -> Pyruvate + dGTP  (chloroplast)
   Genes: At3g22960 and At5g52920

126. NADPH:oxidized-thioredoxin oxidoreductase (R02016), EC 1.8.1.9
   NADPH + H+, proton + Thioredoxin disulfide + 0.14108 prot_O22229 -> NADP+ + Thioredoxin  (chloroplast)
   Genes: At2g41680

127. O3-acetyl-L-serine:thiosulfate 2-amino-2-carboxyethyltransferase (reducing, L-cysteine-forming); (R04859), EC 2.5.1.47
   Thiosulfate + Thioredoxin + O-Acetyl-L-serine + 0.0498755 prot_P47999 -> Acetate + 2 H+, proton + Sulfite + Cysteine + Thioredoxin disulfide  (chloroplast)
   Genes: At2g43750

128. O3-acetyl-L-serine:thiosulfate 2-amino-2-carboxyethyltransferase (reducing, L-cysteine-forming); (reversible) (R04859_REV), EC 2.5.1.47
   Acetate + 2 H+, proton + Sulfite + Cysteine + Thioredoxin disulfide + 0.00533231 prot_P47999 -> Thiosulfate + Thioredoxin + O-Acetyl-L-serine  (chloroplast)
   Genes: At2g43750

129. R12690, EC 2.8.1.2
   Thioredoxin + [Protein]-S-sulfanyl-L-cysteine + 0.44804 prot_standard -> H+, proton + Thioredoxin disulfide + [Protein]-L-cysteine + Hydrosulfide  (chloroplast)
   Note: Evidence and GPR from Uniprot or BRENDA

130. beta-D-Glucose 6-phosphate ketol-isomerase (R03321), EC 5.3.1.9
   2 H+, proton + beta-D-glucose 6-phosphate + 0.00467626 prot_G00980 -> D-Fructose 6-phosphate  (chloroplast)
   Genes: ATAre_6_4G31580

131. beta-D-Glucose 6-phosphate ketol-isomerase (reversible) (R03321_REV), EC 5.3.1.9
   D-Fructose 6-phosphate + 0.0239568 prot_G00980 -> 2 H+, proton + beta-D-glucose 6-phosphate  (chloroplast)
   Genes: ATAre_6_4G31580